2-Oxocarboxylic acid metabolism - Streptococcus pyogenes MGAS6180 (serotype M28)
KEGG pathway spb01210
Organism: Streptococcus pyogenes MGAS6180 (serotype M28) (Prokaryotes > Bacteria > Bacilli > Streptococcus)
Genes are placed on KEGG's reference pathway by orthology. The organism may not use every step.
Class: Pathway map

2-Oxocarboxylic acids, also called 2-oxo acids and alpha-keto acids, are the most elementary set of metabolites that includes pyruvate (2-oxopropanoate), 2-oxobutanoate, oxaloacetate (2-oxosuccinate) and 2-oxoglutarate. This diagram illustrates the architecture of chain extension and modification reaction modules for 2-oxocarboxylic acids. The chain extension module RM001 is a tricarboxylic pathway where acetyl-CoA derived carbon is used to extend the chain length by one. The chain modification modules RM002 (including RM032) and RM033, together with a reductive amination step (RC00006 or RC00036), generate basic and branched-chain amino acids, respectively. The modification module RM030 is used in the biosynthesis of glucosinolates, a class of plant secondary metabolites, for conversion to oxime followed by addition of thio-glucose moiety. Furthermore, the chain extension from 2-oxoadipate to 2-oxosuberate is followed by coenzyme B biosynthesis in methonogenic archaea.

Reactions
3-Methyl-2-oxobutanoic acid <=> L-Valine. L-Valine + 2-Oxoglutarate <=> 3-Methyl-2-oxobutanoic acid + L-Glutamate (R01214, EC 2.6.1.42). Catalysed by branched-chain amino acid aminotransferase: bcaT (M28_Spy0693).
(S)-3-Methyl-2-oxopentanoic acid <=> L-Isoleucine. L-Isoleucine + 2-Oxoglutarate <=> (S)-3-Methyl-2-oxopentanoic acid + L-Glutamate (R02199, EC 2.6.1.42). Catalysed by branched-chain amino acid aminotransferase: bcaT.
2-Oxoglutarate <=> L-Glutamate. L-Alanine + 2-Oxoglutarate <=> Pyruvate + L-Glutamate (R00258, EC 2.6.1.2). Catalysed by alanine-synthesizing transaminase: M28_Spy1502.
2-Oxoglutarate => Succinyl-CoA. 2-Oxoglutarate + CoA + NAD+ <=> Succinyl-CoA + CO2 + NADH + H+ (R08549, EC 1.2.1.105). Catalysed by dihydrolipoyl dehydrogenase: acoL (M28_Spy0734).
2-Oxoadipate => Glutaryl-CoA. 2-Oxoadipate + CoA + NAD+ <=> Glutaryl-CoA + CO2 + NADH + H+ (R01933, EC 1.2.1.-). Catalysed by dihydrolipoyl dehydrogenase: acoL.
Pyruvate => Acetyl-CoA. Pyruvate + CoA + NAD+ <=> Acetyl-CoA + CO2 + NADH + H+ (R00209, EC 1.2.1.104). Catalysed by pyruvate dehydrogenase E1 component subunit alpha: acoA (M28_Spy0730); pyruvate dehydrogenase E1 component subunit beta: acoB (M28_Spy0731); dihydrolipoyl dehydrogenase: acoL; pyruvate dehydrogenase E2 component (dihydrolipoyllysine-residue acetyltransferase): acoC (M28_Spy0732).
3-Methyl-2-oxobutanoic acid => 2-Methylpropanoyl-CoA. 3-Methyl-2-oxobutanoic acid + CoA + NAD+ <=> 2-Methylpropanoyl-CoA + CO2 + NADH + H+ (R01210, EC 1.2.1.25). Catalysed by dihydrolipoyl dehydrogenase: acoL.
2-Oxobutanoate <=> (S)-2-Aminobutanoate. (S)-2-Aminobutanoate + 2-Oxoglutarate <=> 2-Oxobutanoate + L-Glutamate (R10991, EC 2.6.1.42). Catalysed by branched-chain amino acid aminotransferase: bcaT.
(S)-3-Methyl-2-oxopentanoic acid => (S)-2-Methylbutanoyl-CoA. (S)-3-Methyl-2-oxopentanoic acid + CoA + NAD+ <=> (S)-2-Methylbutanoyl-CoA + CO2 + NADH + H+ (R03171, EC 1.2.1.25). Catalysed by dihydrolipoyl dehydrogenase: acoL.
4-Methyl-2-oxopentanoate <=> L-Leucine. L-Leucine + 2-Oxoglutarate <=> 4-Methyl-2-oxopentanoate + L-Glutamate (R01090, EC 2.6.1.42). Catalysed by branched-chain amino acid aminotransferase: bcaT.
4-Methyl-2-oxopentanoate => 3-Methylbutanoyl-CoA. 4-Methyl-2-oxopentanoate + CoA + NAD+ <=> 3-Methylbutanoyl-CoA + CO2 + NADH + H+ (R01651, EC 1.2.1.25). Catalysed by dihydrolipoyl dehydrogenase: acoL.
Links 2-Oxo-5-methylthiopentanoic acid and Homomethionine. 2-Oxo-5-methylthiopentanoic acid + L-Amino acid <=> Homomethionine + 2-Oxo acid (R08622, EC 2.6.1.-). Catalysed by branched-chain amino acid aminotransferase: bcaT.
Links 2-Oxo-6-methylthiohexanoic acid and Dihomomethionine. 2-Oxo-6-methylthiohexanoic acid + L-Amino acid <=> Dihomomethionine + 2-Oxo acid (R08626, EC 2.6.1.-). Catalysed by branched-chain amino acid aminotransferase: bcaT.

Modules complete in this genome
Pyruvate oxidation, pyruvate => acetyl-CoA (M00307)

Related pathways
Citrate cycle (TCA cycle); Arginine biosynthesis; Alanine, aspartate and glutamate metabolism; Glycine, serine and threonine metabolism; Cysteine and methionine metabolism; Valine, leucine and isoleucine biosynthesis; Lysine degradation; Pyruvate metabolism; Propanoate metabolism; Methane metabolism
